mitoMAP (repaired Mouse-GEM GPR patch) (james-os/Metabolic-pipeline): Mitochondrial transport - diffusion / artificial
Organism: Mus musculus
11 reactions.

1. CO2tm CO2 transport (diffusion), mitochondrial
   CO2 [cytosol] ⇌ CO2 [mitochondrion]

2. H2Otm H2O transport, mitochondrial
   H2O [cytosol] ⇌ H2O [mitochondrion]

3. O2tm O2 transport (diffusion)
   Oxygen [cytosol] ⇌ Oxygen [mitochondrion]

4. GLYCtm glycerol transport
   Glycerol [cytosol] ⇌ Glycerol [mitochondrion]

5. CYANtm Cyanide transport via diffusion
   Cyanide ion [cytosol] ⇌ Cyanide ion [mitochondrion]

6. TCYNTtmB mitoMap Thiocyanate transport via diffusion (mitochondrial)
   0.82 Proton Motive Force [cytosol] + Thiocyanate [mitochondrion] ⇌ 0.82 Proton Motive Force [mitochondrion] + Thiocyanate [cytosol]

7. PCREATtmdiffirB mitoMap Phosphocreatine transport to/from mitochondria
   0.82 Proton Motive Force [cytosol] + Phosphocreatine [mitochondrion] ⇌ 0.82 Proton Motive Force [mitochondrion] + Phosphocreatine [cytosol]

8. r0838B mitoMap Ammonia free diffusion
   0.82 Proton Motive Force [cytosol] + Ammonia [cytosol] ⇌ 0.82 Proton Motive Force [mitochondrion] + Ammonia [mitochondrion]

9. CREATtmdiffir Creatine transport to/from mitochondria
   Creatine [cytosol] ⇌ Creatine [mitochondrion]

10. r0941 Bicarbonate diffusion
   HCO3- [cytosol] ⇌ HCO3- [mitochondrion]

11. Biomasst mitoMap Biomass pseudo transport
   Biomass [cytosol] ⇌ Biomass [mitochondrion]